AGORA2 Lactobacillus reuteri 100 23: Folate metabolism
Organism: Lactobacillus reuteri 100 23
25 reactions and 26 genes.
Reactions are grouped by the subsystem they have in other AGORA2 strains.

reaction | equation | compartment | EC | gene rule | PMID
5-Formyltetrahydrofolate:L-glutamate N-formiminotransferase | 5-formyltetrahydrofolate(2-) + L-glutamate <=> H+ + N-Formyl-L-glutamate + 5,6,7,8-Tetrahydrofolate | cytoplasm | - | LREU23DRAFT_RS01125 or WP_003663846.1 | -
Dihydrofolate Reductase | 7,8-Dihydrofolate + H+ + NADPH <=> NADP+ + 5,6,7,8-Tetrahydrofolate | cytoplasm | 1.5.1.3 | 349123.6.1624_12.peg | -
TetrahydrofolateL-glutamate gamma-ligase (ADP-forming) | ATP + L-glutamate + 5,6,7,8-Tetrahydrofolate => ADP + H+ + phosphate + Tetrahydrofolyl-[Glu](2) | cytoplasm | 6.3.2.17 | 349123.6.2004_11_19.peg or 349123.6.408_11_19.peg | -
Formate-Tetrahydrofolate Ligase | ATP + Formate + 5,6,7,8-Tetrahydrofolate => 10-Formyltetrahydrofolate + ADP + phosphate | cytoplasm | 6.3.2.17 | LREU23DRAFT_RS06200 or WP_003665419.1 | -
Folylpolyglutamate Synthetase (10Fthf) | 10-Formyltetrahydrofolate + ATP + 4 L-glutamate => 10-formyltetrahydrofolate-[Glu](5) + ADP + 3 H2O + H+ + phosphate | cytoplasm | 6.3.2.17 | (LREU23DRAFT_RS01980 or LREU23DRAFT_RS10240) and (LREU23DRAFT_RS01980 or LREU23DRAFT_RS10240) | -
Methenyltetrahydrofolate Cyclohydrolase | H2O + 5,10-Methenyltetrahydrofolate <=> 10-Formyltetrahydrofolate + H+ | cytoplasm | 3.5.4.9 | WP_003665419.1 or LREU23DRAFT_RS06200 or (LREU23DRAFT_RS01185 and LREU23DRAFT_RS01185) | -
Glutamate formiminotransferase (EC 2.1.2.5) @ Glutamate formyltransferase | 5-Formiminotetrahydrofolate + L-glutamate <=> N-Formimidoyl-L-glutamate + H+ + 5,6,7,8-Tetrahydrofolate | cytoplasm | 2.1.2.5 | WP_003663846.1 or LREU23DRAFT_RS01125 | -
Glycine Cleavage System | Glycine + NAD+ + 5,6,7,8-Tetrahydrofolate => CO2 + 5,10-Methylenetetrahydrofolate + NADH + Ammonium | cytoplasm | 2.1.2.10 | WP_003665440.1 or LREU23DRAFT_RS06260 | -
Methylenetetrahydrofolate Dehydrogenase (NADP) | 5,10-Methylenetetrahydrofolate + NADP+ <=> 5,10-Methenyltetrahydrofolate + NADPH | cytoplasm | 1.5.1.5 | LREU23DRAFT_RS01185 and LREU23DRAFT_RS01185 | -
aminomethyltransferase | 5-formyltetrahydrofolate(2-) + H+ <=> H2O + 5,10-Methenyltetrahydrofolate | cytoplasm | - | WP_003665440.1 or LREU23DRAFT_RS06260 | -
rxn03005 | N2-Formyl-N1-(5-phospho-D-ribosyl)glycinamide + 2 H+ + 5,6,7,8-Tetrahydrofolate <=> N1-(5-Phospho-D-ribosyl)glycinamide + H2O + 5,10-Methenyltetrahydrofolate | cytoplasm | - | LREU23DRAFT_RS06260 or WP_003665440.1 | -
5-Methyltetrahydrofolate:NAD+ Oxidoreductase / Ec:1.5.1.20 | 5-Methyltetrahydrofolate + NAD+ <=> 2 H+ + 5,10-Methylenetetrahydrofolate + NADH | cytoplasm | 1.5.1.20 | - | -
alkaline phosphatase (Dihydroneopterin) | 7,8-dihydroneopterin 3-triphosphate(4-) + 3 H2O => Dihydroneopterin + 2 H+ + 3 phosphate | cytoplasm | 3.1.3.1 | LREU23DRAFT_RS04670 or WP_003665059.1 or WP_003664958.1 | -
dihydroneopterin aldolase | Dihydroneopterin => 2-Amino-4-hydroxy-6-hydroxymethyl-7,8-dihydropteridine + glycolaldehyde | cytoplasm | 4.1.2.25 | 349123.6.411_7.peg | -
dihydropteroate synthase | 2-Amino-4-hydroxy-6-hydroxymethyl-7,8-dihydropteridine + 4-Aminobenzoate => Dihydropteroate + H2O | cytoplasm | 2.5.1.15 | LREU23DRAFT_RS01970 or WP_003664178.1 | -
dihydrofolate synthase | ATP + Dihydropteroate + L-glutamate => ADP + 7,8-Dihydrofolate + H+ + phosphate | cytoplasm | 6.3.2.12 | 349123.6.2004_11_19.peg or 349123.6.408_11_19.peg | -
dihydrofolate reductase | 7,8-Dihydrofolate + NADP+ <=> Folate + NADPH | cytoplasm | 1.5.1.3 | LREU23DRAFT_RS08325 | -
2-amino-4-hydroxy-6-hydroxymethyldihydropteridine diphosphokinase | 2-Amino-4-hydroxy-6-hydroxymethyl-7,8-dihydropteridine + ATP => 2-Amino-4-hydroxy-6-hydroxymethyl-7,8-dihydropteridine diphosphate + AMP + H+ | cytoplasm | 2.7.6.3 | 349123.6.409_1.peg or 349123.6.410.peg | -
dihydropteroate synthase | 2-Amino-4-hydroxy-6-hydroxymethyl-7,8-dihydropteridine diphosphate + 4-Aminobenzoate => Dihydropteroate + Diphosphate | cytoplasm | 2.5.1.15 | 349123.6.406.peg | -
Meso-diaminopimelate D-dehydrogenase | meso-2,6-Diaminoheptanedioate + H2O + NADP+ <=> H+ + L-2-Amino-6-oxopimelate + NADPH + Ammonium | cytoplasm | 1.4.1.16 | 349123.6.2098.peg | -
5-Formethyltetrahydrofolate Cyclo-Ligase | 5-formyltetrahydrofolate(2-) + ATP => ADP + 5,10-Methenyltetrahydrofolate + phosphate | cytoplasm | 6.3.3.2 | LREU23DRAFT_RS01620 or WP_003664044.1 | -
GTP 7, 8-8, 9-Dihydrolase | GTP + H2O => Formamidopyrimidine nucleoside triphosphate | cytoplasm | 3.5.4.16 | LREU23DRAFT_RS01985 | -
Formamidopyrimidine Nucleoside Triphosphate 7, 8-8, 9-Dihydrolase | Formamidopyrimidine nucleoside triphosphate + H2O => 2,5-Diaminopyrimidine nucleoside triphosphate + Formate + H+ | cytoplasm | 3.5.4.16 | LREU23DRAFT_RS01985 | -
GTP 7, 8-8, 9-Dihydrolase | 2,5-Diaminopyrimidine nucleoside triphosphate => 2,5-Diamino-6-(5-triphosphoryl-3,4-trihydroxy-2-oxopentyl)- amino-4-oxopyrimidine | cytoplasm | 3.5.4.16 | LREU23DRAFT_RS01985 | -
2-Amino-4-Hydroxy-6- (Erythro-1, 2, 3-Trihydroxypropyl) Dihydropteridine Triphosphate 7, 8-8, 9-Dihydrolase | 7,8-dihydroneopterin 3-triphosphate(4-) + H2O => 2,5-Diamino-6-(5-triphosphoryl-3,4-trihydroxy-2-oxopentyl)- amino-4-oxopyrimidine | cytoplasm | 3.5.4.16 | LREU23DRAFT_RS01985 | -